964.22 (emmamglass/ProbioticsAndWomensHealth): Chloroalkane and chloroalkene degradation
Organism: Herbaspirillum seropedicae
8 reactions and 19 genes.
The model file names no subsystems; reactions are grouped by the subsystem or pathway that their identifiers have in BiGG, VMH, KEGG or MetaCyc, so a group may be only a fragment of its pathway.
Gene identifiers with a prefix, such as bxe:Bxe_A0172, appear to be sequence matches in KEGG and can belong to other species.

1. Chloroacetaldehyde:NAD+ oxidoreductase (rxn03598_c), EC 1.2.1.-, 1.2.1.3
   2-Chloroethanal + H2O + NAD ⇌ Chloroacetic acid + NADH + 2 H+  (cytosol)
   Genes: bxe:Bxe_A0172 or rop:ROP_pROB01-04030 or hse:Hsero_1022 or hse:Hsero_1138 or hse:Hsero_2254 or sld:T261_0279

2. Reduced Ferredoxin:Acetylene Oxidoreductase (Atp-Hydrolysing) (rxn06926_c), EC 1.18.6.1
   Ethyne + H2O + ATP + H+ + Reducedferredoxin ⇌ Ethylene + ADP + Phosphate + Oxidizedferredoxin  (cytosol)
   Genes: pdu:PDUR_13315 or dku:Desku_2205 or tvi:Thivi_3647

3. cis-1,3-Dichloropropene chlorohydrolase (rxn03669_c), EC 3.8.1.5
   cis-1,3-Dichloropropene + H2O ⇌ H+ + Cl- + cis-3-Chloro-2-propene-1-ol  (cytosol)
   Genes: dia:Dtpsy_1592

4. 1,2-Dichloroethane halidohydrolase (rxn03596_c), EC 3.8.1.5
   Dutch liquid + H2O ⇌ 2-Chloroethanol + H+ + Cl-  (cytosol)
   Genes: dia:Dtpsy_1592

5. trans-1,3-Dichloropropene chlorohydrolase (rxn03668_c), EC 3.8.1.5
   trans-1,3-Dichloropropene + H2O ⇌ trans-3-Chloro-2-propene-1-ol + H+ + Cl-  (cytosol)
   Genes: dia:Dtpsy_1592

6. cis-3-Chloro-2-propene-1-ol:NAD+ oxidoreductase (rxn14089_c), EC 1.1.1.1
   cis-3-Chloro-2-propene-1-ol + NAD ⇌ NADH + H+ + cis-3-Chloroallyl aldehyde  (cytosol)
   Genes: rpe:RPE_2019 or hse:Hsero_2795 or ene:ENT_01630 or hse:Hsero_0964 or scl:sce0475 or hse:Hsero_2713 or ara:Arad_7565 or reh:H16_B1699

7. rxn06890 (rxn06890_c), EC 1.2.1.3
   cis-3-Chloroallyl aldehyde + H2O → cis-3-Chloroacrylic acid + 3 H+  (cytosol)
   Genes: bxe:Bxe_A0172 or rop:ROP_pROB01-04030 or hse:Hsero_1022 or hse:Hsero_1138 or hse:Hsero_2254 or sld:T261_0279

8. ethylene oxide hydrolase (rxn04074_c), EC 3.3.2.10
   1,2-Ethanediol → Ethylene oxide + H2O  (cytosol)
   Genes: tbh:Tbon_07320